Lysine metabolism in an organism or community that the file does not name
Subsystem of Dyella79_base (Unsaif/metabolic_modelling_advancements), a genome-scale metabolic model of an organism or community that the file does not name. It holds 16 reactions and 10 genes.
The model file names no subsystems; reactions are grouped by the subsystem or pathway that their identifiers have in BiGG, VMH, KEGG or MetaCyc, so a group may be only a fragment of its pathway.

- L-Lysine + O2 → CO2 + H+ + H2O + 5-Aminopentanamide in the cytosol. Lysine oxygenase (EC 1.13.12.2), encoded by WP_026635674.1.
- H2O + 5-Aminopentanamide → 5-Aminopentanoate + Ammonia in the cytosol. APENTAMAH (EC 3.5.1.30), encoded by WP_026636481.1.
- 2-Oxoglutarate + 5-Aminopentanoate ⇌ L-Glutamate + 5-Oxopentanoate in the cytosol. 5-aminopentanoate:2-oxoglutarate aminotransferase (EC 2.6.1.48), no gene assigned.
- L-Glutamate + 2 Oxoadipate ⇌ 2-Oxoglutarate + L 2 Aminoadipate in the cytosol. 2 aminoadipate transaminase (EC 2.6.1.39), no gene assigned.
- 2-Oxoglutarate + D-Lysine ⇌ D-Glutamate + 6-Amino-2-oxohexanoate in the cytosol. D Lysine2 oxoglutarate aminotransferase, no gene assigned.
- 6-Amino-2-oxohexanoate ⇌ H2O + Delta1-Piperideine-2-carboxylate in the cytosol. PPD2CSPp spontaneous cyclization reaction, no gene assigned.
- H+ + Nicotinamide adenine dinucleotide phosphate - reduced + Delta1-Piperideine-2-carboxylate → Nicotinamide adenine dinucleotide phosphate + L-Pipecolate in the cytosol. L PipecolateNADP 2 oxidoreductase (EC 1.5.1.21), no gene assigned.
- O2 + L-Pipecolate → H+ + Hydrogen peroxide + 2,3,4,5-Tetrahydropyridine-2-carboxylate in the cytosol. L Pipecolateoxygen 1 6 oxidoreductase (EC 1.5.3.7), no gene assigned.
- H+ + H2O + 2,3,4,5-Tetrahydropyridine-2-carboxylate ⇌ L 2 Aminoadipate 6 semialdehyde in the cytosol. AAPSAS (EC 1.2.1.31, 1.4.1.18), no gene assigned.
- H2O + Nicotinamide adenine dinucleotide + L 2 Aminoadipate 6 semialdehyde → 2 H+ + Nicotinamide adenine dinucleotide - reduced + L 2 Aminoadipate in the cytosol. L-aminoadipate-semialdehyde dehydrogenase (NADH) (EC 1.2.1.31), encoded by WP_026633278.1.
- H2O + Nicotinamide adenine dinucleotide + 5-Oxopentanoate → 2 H+ + Nicotinamide adenine dinucleotide - reduced + Glutarate in the cytosol. Glutarate-semialdehyde:NAD+ oxidoreductase (EC 1.2.1.20), encoded by WP_026633212.1 or WP_026633225.1 or WP_026634163.1.
- ATP + Coenzyme A + Glutarate → ADP + Phosphate + Glutaryl-CoA in the cytosol. Glutaryl-CoA synthetase (EC 6.2.1.6), encoded by WP_026633665.1.
- Flavin adenine dinucleotide oxidized + H+ + Glutaryl-CoA → Crotonoyl-CoA + CO2 + Flavin adenine dinucleotide reduced in the cytosol. Glutaryl-CoA dehydrogenase (citosol) (EC 1.3.99.7), encoded by WP_026633294.1.
- L-Lysine ⇌ D-Lysine in the cytosol. Lysine racemase (EC 5.1.1.9), no gene assigned.
- H+ + 2 Oxoadipate + Lipoamide → CO2 + S-Glutaryldihydrolipoamide in the cytosol. 2 Oxoadipatelipoamde 2 oxidoreductase decarboxylating and acceptor succinylating (EC 1.2.4.2), encoded by WP_026634405.1.
- Coenzyme A + S-Glutaryldihydrolipoamide → Dihydrolipoamide + Glutaryl-CoA in the cytosol. Glutaryl CoAdihydrolipoamide S succinyltransferase (EC 2.3.1.61), encoded by WP_026634404.1.